One subsystem of LIHC (SysBioChalmers/EnzymeConstrained_humanModels), a genome-scale metabolic model of Homo sapiens: 397 reactions and 70 genes (part 3 of 3).

- AKG + O2 + 3(S)-Phytanoyl Coenzyme A → CO2 + succinate + 3(S)-2-Hydroxyphytanoyl Coenzyme A in the peroxisome. Phytanoyl Coenzyme A Dioxygenase (EC 1.14.11.18), encoded by PHYH. PMID 8954107.
- 3(S)-2-Hydroxyphytanoyl Coenzyme A ⇌ 2(S)-pristanal + formyl-CoA in the peroxisome. RE3072X (EC 1.2.1.3), encoded by HACL1. PMID 10468558.
- (6Z,9Z,12Z,15Z)-octadecatetraenoyl-CoA + H+ + malonyl-CoA → CO2 + CoA + 3-keto-eicosa-8,11,14,17-all-cis-tetraenoyl-CoA in the endoplasmic reticulum. RE3110R (EC 3.3.2.9), encoded by ELOVL5 or ELOVL1 or ELOVL6 or ELOVL2. PMID 10970790.
- H+ + NADPH + 3-keto-eicosa-8,11,14,17-all-cis-tetraenoyl-CoA ⇌ NADP+ + 3(S)-hydroxy-all-cis-8,11,14,17-eicosatetraenoyl-CoA in the endoplasmic reticulum. RE3112R (EC 3.1.3.59), encoded by ELOVL1. PMID 10970790.
- 3(S)-hydroxy-all-cis-8,11,14,17-eicosatetraenoyl-CoA ⇌ H2O + eicosa-(2E,8Z,11Z,14Z,17Z)-pentaenoyl-CoA in the endoplasmic reticulum. RE3113R, encoded by ELOVL1. PMID 10970790.
- H+ + NADPH + eicosa-(2E,8Z,11Z,14Z,17Z)-pentaenoyl-CoA ⇌ (8Z,11Z,14Z,17Z)-eicosatetraenoyl-CoA + NADP+ in the endoplasmic reticulum. RE3106R, encoded by ELOVL1. PMID 10970790.
- (8Z,11Z,14Z,17Z)-eicosatetraenoyl-CoA + H+ + malonyl-CoA → CO2 + CoA + 3-oxo-docosa-10,13,16,19-all-cis-tetraenoyl-CoA in the endoplasmic reticulum. RE3170R, encoded by ELOVL5 or ELOVL1 or ELOVL6 or ELOVL2. PMID 10970790.
- H+ + NADPH + 3-oxo-docosa-10,13,16,19-all-cis-tetraenoyl-CoA ⇌ NADP+ + 3(S)-hydroxy-docosa-10,13,16,19-all-cis-tetraenoyl-CoA in the endoplasmic reticulum. RE3171R (EC 6.2.1.3), encoded by ELOVL1. PMID 10970790.
- 3(S)-hydroxy-docosa-10,13,16,19-all-cis-tetraenoyl-CoA ⇌ H2O + trans,cis,cis,cis,cis-2,10,13,16,19-docosapentaenoyl-CoA in the endoplasmic reticulum. RE3172R, encoded by ELOVL1. PMID 10970790.
- H+ + NADPH + trans,cis,cis,cis,cis-2,10,13,16,19-docosapentaenoyl-CoA ⇌ 10,13,16,19-docosatetraenoyl-CoA + NADP+ in the endoplasmic reticulum. RE3169R (EC 1.1.1.35), encoded by ELOVL1. PMID 10970790.
- 10,13,16,19-docosatetraenoyl-CoA + H+ + malonyl-CoA → CO2 + CoA + 3-oxo-tetracosa-12,15,18,21-all-cis-tetraenoyl-CoA in the endoplasmic reticulum. RE3174R, encoded by ELOVL5 or ELOVL1 or ELOVL6 or ELOVL2. PMID 10970790.
- H+ + NADPH + 3-oxo-tetracosa-12,15,18,21-all-cis-tetraenoyl-CoA ⇌ NADP+ + 3(S)-hydroxy-tetracosa-12,15,18,21-all-cis-tetraenoyl-CoA in the endoplasmic reticulum. RE3175R, encoded by ELOVL1. PMID 10970790.
- 3(S)-hydroxy-tetracosa-12,15,18,21-all-cis-tetraenoyl-CoA ⇌ H2O + trans,cis,cis,cis,cis-2,12,15,18,21-tetracosapentaenoyl-CoA in the endoplasmic reticulum. RE3176, encoded by ELOVL1. PMID 10970790.
- H+ + NADPH + trans,cis,cis,cis,cis-2,12,15,18,21-tetracosapentaenoyl-CoA ⇌ 12,15,18,21-tetracosatetraenoyl-CoA + NADP+ in the endoplasmic reticulum. RE3173, encoded by ELOVL1. PMID 10970790.
- (5Z,8Z,11Z,14Z,17Z)-eicosapentaenoyl-CoA + H+ + malonyl-CoA → CO2 + CoA + 3-oxo-docosa-7,10,13,16,19-all-cis-pentaenoyl-CoA in the endoplasmic reticulum. RE3120R (EC 1.2.1.48), encoded by ELOVL5 or ELOVL1 or ELOVL6 or ELOVL2. PMID 10970790.
- H+ + NADPH + 3-oxo-docosa-7,10,13,16,19-all-cis-pentaenoyl-CoA ⇌ NADP+ + 3(S)-hydroxy-docosa-7,10,13,16,19-all-cis-pentaenoyl-CoA in the endoplasmic reticulum. RE3121R (EC 6.2.1.24), encoded by ELOVL1. PMID 10970790.
- 3(S)-hydroxy-docosa-7,10,13,16,19-all-cis-pentaenoyl-CoA ⇌ H2O + 2-trans-7,10,13,16,19-all-cis-docosahexaenoyl-CoA in the endoplasmic reticulum. RE3122R (EC 1.2.1.48), encoded by ELOVL1. PMID 10970790.
- H+ + NADPH + 2-trans-7,10,13,16,19-all-cis-docosahexaenoyl-CoA ⇌ (7Z,10Z,13Z,16Z,19Z)-docosapentaenoyl-CoA + NADP+ in the endoplasmic reticulum. RE3119R (EC 1.14.11.18), encoded by ELOVL1. PMID 10970790.
- (4Z,7Z,10Z,13Z,16Z,19Z)-docosahexaenoyl-CoA + 3 H+ + NADPH ⇌ (7Z,10Z,13Z,16Z)-docosatetraenoyl-CoA + NADP+ in the endoplasmic reticulum. RE3147R, encoded by ELOVL1. PMID 10970790.
- (7Z,10Z,13Z,16Z)-docosatetraenoyl-CoA + malonyl-CoA → 3-oxo-tetracosa-9,12,15,18,21-all-cis-pentaenoyl-CoA + CO2 + CoA + H+ in the cytosol. RE3148C, encoded by ELOVL5 or ELOVL4 or ELOVL6 or ELOVL2. PMID 10970790.
- H+ + linoleoyl-CoA + malonyl-CoA → CO2 + CoA + 3-oxoeicosa-cis,cis-11,14-dienoyl-CoA in the endoplasmic reticulum. RE3161R, encoded by ELOVL5 or ELOVL1 or ELOVL6 or ELOVL2. PMID 10970790.
- H+ + NADPH + 3-oxoeicosa-cis,cis-11,14-dienoyl-CoA ⇌ NADP+ + (3S)-hydroxy-eicosa-cis,cis-11,14-dienoyl-CoA in the endoplasmic reticulum. RE3162R, encoded by ELOVL1. PMID 10970790.
- (3S)-hydroxy-eicosa-cis,cis-11,14-dienoyl-CoA ⇌ H2O + trans,cis,cis-2,11,14-eicosatrienoyl-CoA in the endoplasmic reticulum. RE3163R, encoded by ELOVL1. PMID 10970790.
- H+ + NADPH + trans,cis,cis-2,11,14-eicosatrienoyl-CoA ⇌ (11Z,14Z)-eicosadienoyl-CoA + NADP+ in the endoplasmic reticulum. RE3164R, encoded by ELOVL1. PMID 10970790.
- dihomo-gamma-linolenoyl-CoA + H+ + malonyl-CoA → CO2 + CoA + 3-oxo-docosa-cis,cis,cis-10,13,16-trienoyl-CoA in the endoplasmic reticulum. RE3165R, encoded by ELOVL5 or ELOVL1 or ELOVL6 or ELOVL2. PMID 10970790.
- H+ + NADPH + 3-oxo-docosa-cis,cis,cis-10,13,16-trienoyl-CoA ⇌ NADP+ + 3(S)-hydroxy-10,13,16-all-cis-docosatrienoyl-CoA in the endoplasmic reticulum. RE3166R (EC 6.2.1.3), encoded by ELOVL1. PMID 10970790.
- 3(S)-hydroxy-10,13,16-all-cis-docosatrienoyl-CoA ⇌ H2O + trans,cis,cis,cis-2,10,13,16-docosatetraenoyl-CoA in the endoplasmic reticulum. RE3167R (EC 1.3.1.70), encoded by ELOVL1. PMID 10970790.
- H+ + NADPH + trans,cis,cis,cis-2,10,13,16-docosatetraenoyl-CoA ⇌ 10,13,16-docosatrienoyl-CoA + NADP+ in the endoplasmic reticulum. RE3168R (EC 2.3.1.16), encoded by ELOVL1. PMID 10970790.
- tiglyl-CoA [mitochondria] ⇌ tiglyl-CoA [cytosol]. Transport of 2-Methylcrotonoyl Coenzyme A into Cytosol, encoded by DBI. PMID 20511713, 11859412, 16908521, 8001684.
- L-carnitine + tiglyl-CoA ⇌ CoA + Tiglyl Carnitine in the cytosol. Production of Tiglylcarnitine, encoded by CPT1A or CPT1C or CPT1B. PMID 8930414, 14518824.
- (R)-3-hydroxybutanoyl-CoA [mitochondria] ⇌ (R)-3-hydroxybutanoyl-CoA [cytosol]. Transport of (R)-3-Hydroxybutanoyl Coenzyme A into Cytosol, encoded by DBI. PMID 20511713, 11859412, 16908521, 8001684.
- L-carnitine + (R)-3-hydroxybutanoyl-CoA ⇌ CoA + 3-Hydroxy Butyryl Carnitine in the cytosol. Production of 3-Hydroxybytyryl Carnitinec, encoded by CPT1A or CPT1C or CPT1B. PMID 17442642.
- decanoyl-CoA + L-carnitine ⇌ CoA + Decanoyl Carnitine in the cytosol. Production of Decanoylcarnitine, encoded by CPT1A or CPT1C or CPT1B. PMID 18767270, 18075239.
- lauroyl-CoA + L-carnitine ⇌ CoA + Lauroyl Carnitine in the cytosol. Production of Dodecanoylcarnitine, encoded by CPT1A or CPT1C or CPT1B. PMID 12828998, 9498103, 3955080.
- L-carnitine + myristoyl-CoA ⇌ CoA + tetradecenoylcarnitine(5) in the cytosol. Production of Myristoylcarnitine, encoded by CPT1A or CPT1C or CPT1B. PMID 19137688, 15653102, 12403251.
- tetradecenoylcarnitine(5) [cytosol] ⇌ tetradecenoylcarnitine(5) [mitochondria]. Transport into the Mitochondria (Carnitine) (EC 2.7.1.28), encoded by SLC25A20.
- L-carnitine + Tetradecadienoyl Coenzyme A ⇌ CoA + Tetradecadienoyl Carnitine in the cytosol. Production of Tetradecadienoylcarnitine, encoded by CPT1A or CPT1C or CPT1B. PMID 11433098.
- hexanoyl-CoA + L-carnitine ⇌ CoA + Hexanoyl Carnitine in the cytosol. Production of Hexanoylcarnitine, encoded by CPT1A or CPT1C or CPT1B. PMID 8214594, 8496747, 8491807.
- decanoic acid [cytosol] ⇌ decanoic acid [endoplasmic reticulum]. Transport of Decanoate (N-C10:0) into the E.R. by Diffusion, no gene assigned.
- H+ + NADPH + O2 + decanoic acid → H2O + NADP+ + W-Hydroxydecanoicacid in the endoplasmic reticulum. Fatty Acid Omega Oxidation (Mc10->W-Ohmc10), Endoplasmatic Reticulum, encoded by CYP4F2 and CYP4F3.
- W-Hydroxydecanoicacid [endoplasmic reticulum] ⇌ W-Hydroxydecanoicacid [cytosol]. Transport of W-Hydroxydecanoic Acid by Diffusion, no gene assigned. PMID 10331655, 11478366.
- H2O + 2 NAD+ + W-Hydroxydecanoicacid → 3 H+ + 2 NADH + Sebacicacid in the cytosol. Fatty Acid Omega Oxidation (W-Ohmc10->Dc10), encoded by ALDH3A2 and ADH5.
- ATP [cytosol] + cis-erucic acid [extracellular] + CoA [cytosol] → AMP [cytosol] + PPi [cytosol] + 13-Docosenoyl Coenzyme A [cytosol]. Absorption Or Uptake of 13-Docosenoic Acid into Cells, encoded by SLC27A5 or SLC27A6 or SLC27A1 or SLC27A2 or SLC27A3 or SLC27A4 or ENSG00000263163. PMID 16868315, 17901542, 17495600.
- (2E)-decenoyl-CoA + CoA + H2O + NAD+ → acetyl-CoA + H+ + NADH + octanoyl-CoA in the peroxisome. Fatty Acid Beta Oxidation (C10:1->C8:0), Peroxisomal, encoded by ACAA1 and EHHADH and HSD17B4. PMID 20558530.
- (2E)-dodecenoyl-CoA + CoA + H2O + NAD+ → acetyl-CoA + decanoyl-CoA + H+ + NADH in the peroxisome. Fatty Acid Beta Xoidation (C12:1->C10), Peroxisomal, encoded by ACAA1 and EHHADH and HSD17B4. PMID 10709653, 11296696, 11330072, 16766224.
- 2-hydroxyphytanoyl-CoA + H2O + NADP+ → formyl-CoA + 2 H+ + NADPH + pristanic acid in the peroxisome. Fatty Acid Alpha Oxidation (2-Hydroxyphytanoyl Coenzyme A) (NADP), Peroxisomal, encoded by ALDH3A2 and HACL1. PMID 11356164, 8144536.
- ATP + CoA + pristanic acid ⇌ (2S)-pristanoyl-CoA + AMP + PPi in the peroxisome. Long-Chain-Fatty-Acid- Coenzyme A Ligase (EC 6.2.1.3), encoded by ACSL4 or ACSL3 or SLC27A2 or ACSL1 or ACSL6 or ACSL5. PMID 11060359, 11356164.
- ATP + CoA + pristanic acid → AMP + PPi + Pristanoyl Coenzyme A in the peroxisome. Fatty Acid Activation (C15), Peroxisomal, encoded by SLC27A2. PMID 11591435, 10198260.
- 3 CoA + 3 H2O + 3 NAD+ + 2 O2 + Pristanoyl Coenzyme A → acetyl-CoA + 3 H+ + 2 H2O2 + 3 NADH + 2 propanoyl-CoA + 4,8 Dimethylnonanoyl Coenzyme A in the peroxisome. Peroxisomal Lumped Long Chain Fatty Acid Oxidation (EC 3.1.4.17), encoded by ACAA1 and ACOX3 and EHHADH and HSD17B4. PMID 11591435, 12814641, 15599942, 1679347, 7487879, 8188243.
- L-carnitine + 4,8 Dimethylnonanoyl Coenzyme A ⇌ CoA + 4,8-dimethylnonanoylcarnitine in the peroxisome. Carnitine Dimethyl Nonanoyl Transferase, Revsible, Peroxisomal (EC 2.3.1.7), encoded by CROT or CRAT. PMID 15464416, 7829107.
- H2O + Pristanoyl Coenzyme A → CoA + H+ + pristanic acid in the peroxisome. Peroxisomal Acyl Coenzyme A Thioesterase, encoded by ACOT2. PMID 10944470.
- CoA + H2O + NAD+ + O2 + Pristanoyl Coenzyme A → 4,8,12-trimethyltridecanoyl-CoA + H+ + H2O2 + NADH + propanoyl-CoA in the peroxisome. Fatty Acid Beta Oxidation (C15Br->C13Br), Peroxisomal, encoded by ACAA1 and ACOX3 and EHHADH and HSD17B4. PMID 11591435.
- 4,8,12-trimethyltridecanoyl-CoA + CoA + H2O + NAD+ + O2 → acetyl-CoA + H+ + H2O2 + NADH + 2,6,10-Trimethyl Undecanoyl Coenzyme A in the peroxisome. Fatty Acid Beta Oxidation (C13Br->C11Br), Peroxisomal, encoded by ACAA1 and ACOX3 and EHHADH and HSD17B4. PMID 11591435.
- CoA + H+ + H2O + NAD+ + O2 + 2,6,10-Trimethyl Undecanoyl Coenzyme A → H2O2 + NADH + propanoyl-CoA + 4,8 Dimethylnonanoyl Coenzyme A in the peroxisome. Fatty Acid Beta Oxidation (C11Br->C9Br), Peroxisomal, encoded by ACAA1 and ACOX3 and EHHADH and HSD17B4. PMID 11591435.
- 2-hydroxyphytanoyl-CoA + H2O + NAD+ → formyl-CoA + 2 H+ + NADH + pristanic acid in the peroxisome. Fatty Acid Alpha Oxidation (2-Hydroxyphytanoyl Coenzyme A) (NAD), Peroxisomal, encoded by ALDH3A2 and HACL1. PMID 11591435.
- NADPH + O2 + palmitate → H2O + NADP+ + 16-hydroxyhexadecanoic acid in the endoplasmic reticulum. Fatty Acid Omega Oxidation (C16->W-Ohc16), Endoplasmatic Reticulum, encoded by CYP4F2 and CYP4F3. PMID 4703570, 9827430, 15060085.
- CoA + FAD + H2O + heptadecanoyl-CoA + NAD+ → acetyl-CoA + FADH2 + H+ + NADH + pentadecanoyl-CoA in the mitochondria. Fatty Acid Beta Oxidation (C17->C15), Mitochondrial, encoded by ACADVL and HADHA and HADHB.
- 6 CoA + 6 FAD + 6 H2O + 6 NAD+ + pentadecanoyl-CoA → 6 acetyl-CoA + 6 FADH2 + 6 H+ + 6 NADH + propanoyl-CoA in the mitochondria. Beta Oxidation of Long Chain Fatty Acid (Odd Chain) (EC 1.3.99.3), encoded by ACADM or ACADS. PMID 2565344.
- CoA + FAD + H2O + NAD+ + pentadecanoyl-CoA → acetyl-CoA + FADH2 + H+ + NADH + Tridecanoyl Coenzyme A in the mitochondria. Fatty Acid Beta Oxidation (C15->C13), Mitochondrial, encoded by ACADVL and HADHA and HADHB.
- CoA + FAD + H2O + NAD+ + Tridecanoyl Coenzyme A → acetyl-CoA + FADH2 + H+ + NADH + Undecanoyl Coenzyme A in the mitochondria. Fatty Acid Beta Oxidation (C13->C11), Mitochondrial, encoded by ACADVL and HADHA and HADHB.
- CoA + FAD + H2O + NAD+ + Undecanoyl Coenzyme A → acetyl-CoA + FADH2 + H+ + NADH + Nonanoyl Coenzyme A in the mitochondria. Fatty Acid Beta Oxidation (C11->C9), Mitochondrial, encoded by ACADM and ECHS1 and HADH and ACAA2.
- CoA + FAD + H2O + NAD+ + Nonanoyl Coenzyme A → acetyl-CoA + FADH2 + H+ + NADH + Heptanoyl Coenzyme A in the mitochondria. Fatty Acid Beta Oxidation (C9->C7), Mitochondrial, encoded by ACADM and ECHS1 and HADH and ACAA2.
- CoA + FAD + H2O + NAD+ + Heptanoyl Coenzyme A → acetyl-CoA + FADH2 + H+ + NADH + Pentanoyl Coenzyme A in the mitochondria. Fatty Acid Beta Oxidation (C7->C5), Mitochondrial, encoded by ACADM and ECHS1 and HADH and ACAA2.
- CoA + FAD + H2O + NAD+ + Pentanoyl Coenzyme A → acetyl-CoA + FADH2 + H+ + NADH + propanoyl-CoA in the mitochondria. Fatty Acid Beta Oxidation (C5->C3), Mitochondrial, encoded by ACADS and ECHS1 and HADH and ACAA2.
- CoA + FAD + H2O + linoleoyl-CoA + NAD+ → acetyl-CoA + FADH2 + H+ + NADH + 7,10-Hexadecadienoyl Coenzyme A in the mitochondria. Fatty Acid Beta Oxidation (C18:2->C16:2), Mitochondrial, encoded by ACADVL and HADHA and HADHB.
- CoA + FAD + H2O + NAD+ + 7,10-Hexadecadienoyl Coenzyme A → acetyl-CoA + FADH2 + H+ + NADH + 5,8-Tetradecadienoyl Coenzyme A in the mitochondria. Fatty Acid Beta Oxidation (C16:2->C14:2), Mitochondrial, encoded by ACADVL and HADHA and HADHB. PMID 20195903, 20490924.
- FAD + H2O + linoleoyl-CoA → FADH2 + 3-Hydroxyoctadecadienoyl Coenzyme A in the mitochondria. Fatty Acid Beta Oxidation (C18:2->C18:2Oh), Mitochondrial, encoded by ACADVL and HADHA. PMID 9510849.
- 3-Hydroxyoctadecadienoyl Coenzyme A [mitochondria] ⇌ 3-Hydroxyoctadecadienoyl Coenzyme A [cytosol]. Transport of 3-Hydroxyoctadecadienoyl Coenzyme A from Mitochondria into Cytosol, encoded by DBI. PMID 20511713, 11859412, 16908521, 8001684.
- L-carnitine + 3-Hydroxyoctadecadienoyl Coenzyme A ⇌ CoA + 3-Hydroxyoctadecadienoylcarnitine in the cytosol. Production of 3-Hydroxyoctadecadienoylcarnitine, encoded by CPT1A or CPT1C or CPT1B.
- (4Z,7Z,10Z,13Z,16Z)-docosapentaenoyl-CoA + FAD → FADH2 + 2,4,7,10,13,16-Docosahexenoyl Coenzyme A in the mitochondria. Fatty Acid Beta Oxidation (C22:5->C22:6), Mitochondrial, encoded by ACADVL.
- H+ + NADPH + 2,4,7,10,13,16-Docosahexenoyl Coenzyme A → NADP+ + 3,7,10,13,16-Docosapentenoyl Coenzyme A in the mitochondria. Fatty Acid Beta Oxidation (C22:6->C22:5), Mitochondrial, encoded by DECR1. PMID 7818482.
- 3,7,10,13,16-Docosapentenoyl Coenzyme A → 2,7,10,13,16-Docosapentenoyl Coenzyme A in the mitochondria. Isomerization (C22:5), Mitochondrial, encoded by ECI1.
- CoA + H2O + NAD+ + 2,7,10,13,16-Docosapentenoyl Coenzyme A → acetyl-CoA + H+ + NADH + 5,8,11,14-Eicosatetraenoyl Coenzyme A in the mitochondria. Fatty Acid Beta Oxidation (C22:5->C20:4), Mitochondrial, encoded by HADHA and HADHB. PMID 20195903, 20490924.
- CoA + FAD + H2O + NAD+ + 5,8,11,14-Eicosatetraenoyl Coenzyme A → acetyl-CoA + FADH2 + H+ + NADH + 3,6,9,12-Octadecatetraenoyl Coenzyme A in the mitochondria. Fatty Acid Beta Oxidation (C20:4->C18:4), Mitochondrial, encoded by ACADVL and HADHA and HADHB. PMID 20195903, 20490924.
- 3,6,9,12-Octadecatetraenoyl Coenzyme A → 2,6,9,12-Octadecatetraenoyl Coenzyme A in the mitochondria. Isomerization of (C18:4), Mitochondrial, encoded by ECI1.
- CoA + H2O + NAD+ + 2,6,9,12-Octadecatetraenoyl Coenzyme A → acetyl-CoA + H+ + NADH + 4,7,10-Hexadecatrienoyl Coenzyme A in the mitochondria. Fatty Acid Beta Oxidation (C18:4->C16:3), Mitochondrial, encoded by HADHA and HADHB. PMID 20195903, 20490924.
- (4Z,7Z,10Z,13Z,16Z,19Z)-docosahexaenoyl-CoA + FAD → FADH2 + 2,4,7,10,13,16,19-Docosaheptenoyl Coenzyme A in the mitochondria. Fatty Acid Beta Oxidation (C22:6->C22:7), Mitochondrial, encoded by ACADVL.
- H+ + NADPH + 2,4,7,10,13,16,19-Docosaheptenoyl Coenzyme A → NADP+ + 3,7,10,13,16,19-Docosahexenoyl Coenzyme A in the mitochondria. Fatty Acid Beta Oxidation (C22:7->C22:6), Mitochondrial, encoded by DECR1. PMID 7818482.
- 3,7,10,13,16,19-Docosahexenoyl Coenzyme A → 2,7,10,13,16,19-Docosahexenoyl Coenzyme A in the mitochondria. Isomerization (C22:6), Mitochondrial, encoded by ECI1.
- CoA + H2O + NAD+ + 2,7,10,13,16,19-Docosahexenoyl Coenzyme A → acetyl-CoA + H+ + NADH + 5,8,11,14,17-Eicosapentenoyl Coenzyme A in the mitochondria. Fatty Acid Beta Oxidation (C22:6->C20:5), Mitochondrial, encoded by ACADVL and HADHA and HADHB. PMID 20195903, 20490924.
- CoA + FAD + H2O + NAD+ + 5,8,11,14,17-Eicosapentenoyl Coenzyme A → acetyl-CoA + FADH2 + H+ + NADH + 3,6,9,12,15-Octadecapentenoyl Coenzyme A in the mitochondria. Fatty Acid Beta Oxidation (C20:5->C18:5), Mitochondrial, encoded by ACADVL and HADHA and HADHB. PMID 20195903, 20490924.
- 3,6,9,12,15-Octadecapentenoyl Coenzyme A → 2,6,9,12,15-Octadecapentenoyl Coenzyme A in the mitochondria. Isomerization (C18:5), Mitochondrial, encoded by ECI1.
- CoA + H2O + NAD+ + 2,6,9,12,15-Octadecapentenoyl Coenzyme A → acetyl-CoA + H+ + NADH + 4,7,10,13-Hexadecatetraenoyl Coenzyme A in the mitochondria. Fatty Acid Beta Oxidation (C18:5->C16:4), Mitochondrial, encoded by ACADVL and HADHA and HADHB. PMID 20195903, 20490924.
- H2O + 5,8,11,14,17-Eicosapentenoyl Coenzyme A → CoA + H+ + 5,8,11,14,17-Eicosapentenoic Acid in the mitochondria. Hydrolysis of 5, 8, 11, 14, 17-Eicosapentenoylcoa to 5, 8, 11, 14, 17-Eicosapentenoic Acid (EC 3.1.2.2), encoded by ACOT7 or ACOT8 or ACOT13 or ACOT2. PMID 11755680.
- behenic acid + 2 H+ + 3 NADPH + 3 O2 → 4 H2O + 3 NADP+ + Docosanedioicacid in the endoplasmic reticulum. Fatty Acid Omega Oxidation by Hydroxylases (C22->C22Dc), Endoplasmatic Reticulum, encoded by CYP4F2 and CYP4F3. PMID 15716582, 19783438.
- behenic acid + NADPH + O2 → H2O + NADP+ + W-Hydroxydocosanoicacid in the endoplasmic reticulum. Fatty Acid Omega Oxidation (C22->W-Ohc22), Endoplasmatic Reticulum, encoded by CYP4F2 and CYP4F3. PMID 15716582, 19783438.
- W-Hydroxydocosanoicacid [endoplasmic reticulum] ⇌ W-Hydroxydocosanoicacid [cytosol]. Transport of W-Hydroxydocosanoic Acid by Diffusion, no gene assigned. PMID 10331655, 11478366.
- H2O + 2 NAD+ + W-Hydroxydocosanoicacid → 2 H+ + 2 NADH + Docosanedioicacid in the cytosol. Fatty Acid Omega Oxidation (W-Ohc22->C22Dc), encoded by ALDH3A2 and ADH5. PMID 15716582.
- (15Z)-tetracosenoyl-CoA + CoA + H2O + NAD+ + O2 → acetyl-CoA + H+ + H2O2 + NADH + 13-Docosenoyl Coenzyme A in the peroxisome. Fatty Acid Beta Oxidation (C24:1->C22:1), Peroxisomal, encoded by ACAA1 and EHHADH and HSD17B4 and ACOX1. PMID 20626744.
- CoA + H2O + NAD+ + O2 + 13-Docosenoyl Coenzyme A → acetyl-CoA + H+ + H2O2 + NADH + 11-Eicosenoyl Coenzyme A in the peroxisome. Fatty Acid Beta Oxidation (C22:1->C20:1), Peroxisomal, encoded by ACAA1 and EHHADH and HSD17B4 and ACOX1. PMID 20626744.
- CoA + H2O + NAD+ + O2 + 11-Eicosenoyl Coenzyme A → acetyl-CoA + H+ + H2O2 + NADH + 9-Octadecenoyl Coenzyme A in the peroxisome. Fatty Acid Beta Xoidation (C20:1->C18:1), Peroxisomal, encoded by ACAA1 and EHHADH and HSD17B4 and ACOX1. PMID 20626744, 3821403.
- CoA + H2O + NAD+ + O2 + 9-Octadecenoyl Coenzyme A → acetyl-CoA + H+ + H2O2 + NADH + 7-Hexadecenoyl Coenzyme A in the peroxisome. Fatty Acid Beta Xoidation (C18:1->C16:1), Peroxisomal, encoded by ACAA1 and EHHADH and HSD17B4 and ACOX1. PMID 10709653, 11296696, 11330072, 16766224, 3821403.
- CoA + H2O + NAD+ + O2 + 7-Hexadecenoyl Coenzyme A → acetyl-CoA + H+ + H2O2 + NADH + 5-Tetradecenoyl Coenzyme A in the peroxisome. Fatty Acid Beta Xoidation (C16:1->C14:1), Peroxisomal, encoded by ACAA1 and EHHADH and HSD17B4 and ACOX1. PMID 10709653, 11296696, 11330072, 16766224.
- CoA + H2O + NAD+ + O2 + 5-Tetradecenoyl Coenzyme A → (3Z)-dodecenoyl-CoA + acetyl-CoA + H+ + H2O2 + NADH in the peroxisome. Fatty Acid Beta Xoidation (C14:1->C12:1), Peroxisomal, encoded by ACAA1 and EHHADH and HSD17B4 and ACOX1. PMID 10709653, 11296696, 11330072, 16766224.
- L-carnitine + malonyl-CoA ⇌ CoA + Malonyl Carnitine in the cytosol. Malonylcoa->Malonylcarnitine, encoded by CPT1A or CPT1C or CPT1B. PMID 12651823, 18192268.
- (6Z,9Z)-octadecadienoyl-CoA + CoA + FAD + H2O + NAD+ → acetyl-CoA + FADH2 + H+ + NADH + Trans7,10-Hexadecadienoyl Coenzyme A in the mitochondria. Fatty Acid Beta Oxidation Trans (C18:2->C16:2), Mitochondrial, encoded by ACADVL and HADHA and HADHB. PMID 20195903, 20490924.
- FAD + H2O + Trans7,10-Hexadecadienoyl Coenzyme A → FADH2 + 3-Hydroxy Trans7,10-Hexadecadienoyl Coenzyme A in the mitochondria. Fatty Acid Beta Oxidation (C16:2->C16:2Oh), Mitochondrial, encoded by ACADVL and HADHA. PMID 21281499.
- 3-Hydroxy Trans7,10-Hexadecadienoyl Coenzyme A [mitochondria] ⇌ 3-Hydroxy Trans7,10-Hexadecadienoyl Coenzyme A [cytosol]. Transport of 3-Hydroxy Trans7, 10-Hexadecadienoylcoa from Mitochondria into Cytosol, encoded by DBI. PMID 20511713, 11859412, 16908521, 8001684.
- L-carnitine + 3-Hydroxy Trans7,10-Hexadecadienoyl Coenzyme A ⇌ CoA + 3-Hydroxy Trans7,10-Hexadecadienoyl Carnitine in the cytosol. Production of 3-Hydroxy Hexadecadienoyl Carnitine, encoded by CPT1A or CPT1C or CPT1B. PMID 21281499.
- CoA + FAD + H2O + NAD+ + Trans7,10-Hexadecadienoyl Coenzyme A → acetyl-CoA + FADH2 + H+ + NADH + Trans5,8Tetradecadienoyl Coenzyme A in the mitochondria. Fatty Acid Beta Oxidation Trans (C16:2->C14:2), Mitochondrial, encoded by ACADVL and HADHA and HADHB. PMID 20195903, 20490924.
- FAD + H2O + Trans5,8Tetradecadienoyl Coenzyme A → FADH2 + 3-Hydroxy Trans5,8Tetradecadienoyl Coenzyme A in the mitochondria. Fatty Acid Beta Oxidation (C14:2->C14:2Oh), Mitochondrial, encoded by ACADVL and HADHA. PMID 21281499.
- 3-Hydroxy Trans5,8Tetradecadienoyl Coenzyme A [mitochondria] ⇌ 3-Hydroxy Trans5,8Tetradecadienoyl Coenzyme A [cytosol]. Transport of 3-Hydroxytetradeca Dienoyl Coenzyme A from Mitochondria into Cytosol, encoded by DBI. PMID 20511713, 11859412, 16908521, 8001684.
- L-carnitine + 3-Hydroxy Trans5,8Tetradecadienoyl Coenzyme A ⇌ CoA + 3-Hydroxy Trans5,8Tetradecadienoyl Carnitine in the cytosol. Production of 3-Hydroxytetradeca Dienoyl Carnitine, encoded by CPT1A or CPT1C or CPT1B. PMID 21281499.
- CoA + FAD + H2O + NAD+ + Trans5,8Tetradecadienoyl Coenzyme A → acetyl-CoA + FADH2 + H+ + NADH + Trans3,6Dodecadienoyl Coenzyme A in the mitochondria. Fatty Acid Beta Oxidation Trans (C14:2->C12:2), Mitochondrial, encoded by ACADVL and HADHA and HADHB. PMID 20195903, 20490924.
- Trans3,6Dodecadienoyl Coenzyme A → Trans2,6Dodecadienoyl Coenzyme A in the mitochondria. Isomerization Trans (C12:2), Mitochondrial, encoded by ECI1.
- CoA + H2O + NAD+ + Trans2,6Dodecadienoyl Coenzyme A → acetyl-CoA + H+ + NADH + Trans4Decenoyl Coenzyme A in the mitochondria. Fatty Acid Beta Oxidation Trans (C12:2->C10:1), Mitochondrial, encoded by ECHS1 and HADH and ACAA2. PMID 20195903, 20490924.
- FAD + Trans4Decenoyl Coenzyme A → FADH2 + Cis2Trans4Decadienoyl Coenzyme A in the mitochondria. Fatty Acid Beta Oxidation Trans (C10:1->C10:2), Mitochondrial, encoded by ACADM. PMID 15337167.
- H+ + NADPH + Cis2Trans4Decadienoyl Coenzyme A → NADP+ + trans-3-decenoyl-CoA in the mitochondria. Fatty Acid Beta Oxidation Trans (C10:2->C10:1), Mitochondrial, encoded by DECR1. PMID 7818482.
- H2O + Trans7,10-Hexadecadienoyl Coenzyme A → CoA + H+ + 7Z,10Z-Hexadecadienoic Acid in the mitochondria. Hydrolysis of Trans7, 10-Hexadecadienoylcoa to 7Z, 10Z-Hexadecadienoic Acid (EC 3.1.2.2), encoded by ACOT7 or ACOT8 or ACOT13 or ACOT2. PMID 11755680.
- glutaryl-CoA [mitochondria] ⇌ glutaryl-CoA [cytosol]. Transport of Glutaryl Coenzyme A from Mitochondria into Cytosol, encoded by DBI. PMID 20511713, 11859412, 16908521, 8001684.
- H+ + L-carnitine + glutaryl-CoA ⇌ CoA + Glutaryl Carnitine in the cytosol. Production of Glutaryl Carnitine, encoded by CPT1A or CPT1C or CPT1B. PMID 16602100.
- 3-Hydroxyisovaleryl Coenzyme A [mitochondria] ⇌ 3-Hydroxyisovaleryl Coenzyme A [cytosol]. Transport of 3-Hydroxyisovalerylcoa from Mitochondria into the Cytosol, encoded by DBI. PMID 20511713, 11859412, 16908521, 8001684.
- L-carnitine + 3-Hydroxyisovaleryl Coenzyme A ⇌ CoA + 3-Hydroxy-Isovaleryl Carnitine in the cytosol. (3-Hydroxyisovalerylcoa->3-Hydroxyisovalerylcarnitine), encoded by CPT1A or CPT1C or CPT1B.
- isovaleryl-CoA [mitochondria] → isovaleryl-CoA [cytosol]. Transport of Isovaleryl Coenzyme A from Mitochondria into Cytosol, encoded by DBI. PMID 20511713, 11859412, 16908521, 8001684.
- L-carnitine + isovaleryl-CoA ⇌ CoA + Isovaleryl Carnitine in the cytosol. Production of Isovalerylcarnitine, encoded by CPT1A or CPT1C or CPT1B. PMID 20807522, 20591710.
- ATP [cytosol] + cis-vaccenic acid [extracellular] + CoA [cytosol] → AMP [cytosol] + PPi [cytosol] + 11-Octadecenoyl Coenzyme A [cytosol]. Uptake of Vaccenic Acid, encoded by SLC27A5 or SLC27A6 or SLC27A1 or SLC27A2 or SLC27A3 or SLC27A4 or ENSG00000263163. PMID 16868315, 17901542, 17495600.
- L-carnitine + 11-Octadecenoyl Coenzyme A ⇌ CoA + 11-Octadecenoyl Carnitine in the cytosol. Transport of 11-Octadecenoyl Carnitine into the Mitochondrial Matrix, encoded by CPT1A or CPT1C or CPT1B.
- 11-Octadecenoyl Carnitine [cytosol] ⇌ 11-Octadecenoyl Carnitine [mitochondria]. Transport of 11-Octadecenoyl Carnitine into the Mitochondrial Matrix, encoded by SLC25A20.
- H2O + Tetradecenoyl Coenzyme A (N-C14:1) → (9E)-tetradecenoic acid + CoA + H+ in the cytosol. Hydrolysis of Fatty Acyl Coenzyme A (14:1), encoded by ACOT1.
- FAD + heptadecanoyl-CoA → FADH2 + Trans-Delta-2-Heptadecanoyl Coenzyme A in the mitochondria. Dehydrogenation of Heptadecanoyl Coa (EC 1.3.8.8), encoded by ACADL.
- H2O + Trans-Delta-2-Heptadecanoyl Coenzyme A → CoA + H+ + Trans-Delta-2-Heptadecanoic Acid in the mitochondria. Hydrolysis of Heptadecenoyl Coa (EC 3.1.2.2), encoded by ACOT7 or ACOT8 or ACOT13 or ACOT2. PMID 11755680.
- H2O + trans,cis,cis-2,11,14-eicosatrienoyl-CoA → CoA + H+ + Trans,Cis,Cis-2,11,14-Eicosatrienoic Acid in the cytosol. Hydrolysis of Trans, Cis, Cis-2, 11, 14-Eicosatrienoyl Coenzyme A to Trans, Cis, Cis-2, 11, 14-Eicosatrienoic Acid (EC 3.1.2.2), encoded by ACOT7 or ACOT13 or ACOT11 or ACOT1. PMID 11755680.
- Tetradecadienoyl Coenzyme A [cytosol] → Tetradecadienoyl Coenzyme A [boundary]. Sink for Tetradecadienoyl Coenzyme A, no gene assigned. Closed in the default model.
- FADH2 + Electron Transfer Flavoprotein Oxidized → FAD + Electron Transfer Flavoprotein Reduced in the mitochondria. Electron Transfer Flavoprotein, encoded by ETFB and ETFA. PMID 3170610, 7601336.
- ubiquinone + Electron Transfer Flavoprotein Reduced → ubiquinol + Electron Transfer Flavoprotein Oxidized in the mitochondria. Electron Transfer Flavoprotein-Ubiquinone Oxidoreductase (EC 1.5.5.1), encoded by ETFDH. PMID 10444348, 12049629.
- H2O + phytanoyl-CoA → CoA + H+ + Phytanate in the peroxisome. Peroxisomal Acyl Coenzyme A Thioesterase, encoded by ACOT2. PMID 10944470.
- ATP + CoA + Phytanate → AMP + phytanoyl-CoA + PPi in the peroxisome. Fatty Acid Activation (C16Br), Peroxisomal, encoded by SLC27A2. PMID 11591435.

Subsystem: Fatty acid oxidation